One subsystem of AGORA2 Salmonella enterica subsp enterica serovar Montevideo str 42N, a genome-scale metabolic model of Salmonella enterica subsp enterica serovar Montevideo str 42N, version 2.01: 15 reactions and 22 genes.

- 5-amino-1-(5-phospho-D-ribosyl)imidazole + Water → 4-Amino-5-hydroxymethyl-2-methylpyrimidine + glycolaldehyde + 0.5 O2 + hydrogenphosphate in the cytosol. 4-amino-5-hydroxymethyl-2-methylpyrimidine synthetase, encoded by SEEM42N_RS34475. MetaNetX MNXR80464.
- 4-Amino-5-hydroxymethyl-2-methylpyrimidine + ATP → 4-Amino-2-methyl-5-phosphomethylpyrimidine + ADP + proton in the cytosol. hydroxymethylpyrimidine kinase (ATP) (EC 2.7.1.49), encoded by SEEM42N_RS36490. MetaNetX MNXR2985.
- 4-Amino-2-methyl-5-phosphomethylpyrimidine + ATP → 2-Methyl-4-amino-5-hydroxymethylpyrimidine diphosphate + ADP in the cytosol. phosphomethylpyrimidine kinase (EC 2.7.4.7), encoded by 763921.3.2612_18.peg. MetaNetX MNXR69768.
- 2-Methyl-4-amino-5-hydroxymethylpyrimidine diphosphate + 4-Methyl-5-(2-phosphoethyl)-thiazole + proton → Diphosphate + Thiamin monophosphate in the cytosol. thiamine-phosphate diphosphorylase (EC 2.5.1.3), encoded by SEEM42N_RS34470. MetaNetX MNXR55960.
- Water + Thiamin monophosphate → hydrogenphosphate + Thiamin in the cytosol. Thiamin Phosphatase (EC 3.1.3.1, 3.1.3.100, 3.1.3.2), encoded by WP_000830105.1. KEGG R02135; MetaNetX MNXR104823.
- ATP + Thiamin → ADP + proton + Thiamin monophosphate in the cytosol. thiamine kinase (EC 2.7.1.89), encoded by WP_001257338.1 or SEEM42N_RS28080.
- ATP + Thiamin monophosphate → ADP + Thiamine diphosphate in the cytosol. thiamine-phosphate kinase (EC 2.7.4.16), encoded by WP_000752148.1 or SEEM42N_RS25435.
- 2-Methyl-4-amino-5-hydroxymethylpyrimidine diphosphate + 4-Methyl-5-[2-(phosphonooxy)ethyl]-1,3-thiazole-2-carboxylate + 2 proton ⇌ Carbon dioxide + Diphosphate + Thiamin monophosphate in the cytosol. Thiamine-phosphate diphosphorylase, encoded by 763921.3.2187_5.peg.
- Water + Thiamin → 4-Amino-5-hydroxymethyl-2-methylpyrimidine + 4-Methyl-5-(2-hydroxyethyl)-thiazole + proton in the cytosol. thiaminase (EC 3.5.99.2), encoded by SEEM42N_RS29720 or WP_001237059.1. MetaNetX MNXR5106.
- 4-Methyl-5-(2-hydroxyethyl)-thiazole + ATP → 4-Methyl-5-(2-phosphoethyl)-thiazole + ADP + proton in the cytosol. hydroxyethylthiazole kinase (EC 2.7.1.50), encoded by SEEM42N_RS36495 or WP_001182171.1. MetaNetX MNXR2946.
- 5-amino-1-(5-phospho-D-ribosyl)imidazole + Water + Nicotinamide adenine dinucleotide → 4-Amino-2-methyl-5-phosphomethylpyrimidine + 2 Formate + 3 proton + Nicotinamide adenine dinucleotide - reduced in the cytosol. 4-amino-2-methyl-5-phosphomethylpyrimidine synthetase, no gene assigned. MetaNetX MNXR68362.
- 5-amino-1-(5-phospho-D-ribosyl)imidazole + S-Adenosyl-L-methionine → 4-Amino-2-methyl-5-phosphomethylpyrimidine + carbon monoxide + 5-Deoxyadenosine + Formate + 2 proton + L-methionine in the cytosol. 4-amino-2-methyl-5-phosphomethylpyrimidine synthetase, encoded by 763921.3.2188_16.peg.
- Adenylyl-[ThiS protein] + S-sulfanylcysteine-[IscS protein] + Nicotinamide adenine dinucleotide phosphate - reduced ⇌ AMP + HS-[IscS protein] + Nicotinamide adenine dinucleotide phosphate + Thiocarboxy-[ThiS protein] in the cytosol. tRNA uracil 4-sulfurtransferase, encoded by 763921.3.278_21.peg.
- 1-deoxy-D-xylulose 5-phosphate + Iminoglycine + Thiocarboxy-[ThiS protein] ⇌ 2-[(2R,5Z)-2-Carboxy-4-methylthiazol-5(2H)-ylidene]ethyl phosphate + 2 Water + proton + [ThiS protein] in the cytosol. Thiazole synthase, encoded by 763921.3.2185.peg.
- ATP + L-cysteine + 1-deoxy-D-xylulose 5-phosphate + L-tyrosine → 4-Hydroxy-benzyl alcohol + 4-Methyl-5-(2-phosphoethyl)-thiazole + L-alanine + AMP + Carbon dioxide + Water + proton + Diphosphate in the cytosol. thiazole phosphate synthesis, encoded by SEEM42N_RS34465 and unknown gene and WP_000143859.1 and unknown gene and SEEM42N_RS34455 and (WP_001166828.1 or SEEM42N_RS34460). MetaNetX MNXR69971.

Subsystem: Thiamine metabolism